De Novo Triacylglycerol Biosynthesis TG(20:0/16:0/20:5(5Z,8Z,11Z,14Z,17Z)) (SMP0152614)

Organism: Bos taurus
Category: Metabolite Pathway / Metabolic
Propagated by homology from SMP0018929

Summary:
A triglyceride (TG, triacylglycerol, TAG, or triacylglyceride) is an ester derived from glycerol and three fatty acids. Triglycerides are the main constituents of body fat in humans and other animals, as well as vegetable fat. They are also present in the blood to enable the bidirectional transference of adipose fat and blood glucose from the liver, and are a major component of human skin oils. (Wikipedia) De novo biosynthesis of triglycerides is also known as the phosphatidic acid pathway, and it is mainly associated with the liver and adipose tissue. All membrane-localized enzymes are coloured dark green in the image. First, dihydroxyacetone phosphate (or glycerone phosphate) from glycolysis is used by the cytosolic enzyme glycerol-3-phosphate dehydrogenase [NAD(+)] to synthesize sn-glycerol 3-phosphate. Second, the mitochondrial outer membrane enzyme glycerol-3-phosphate acyltransferase esterifies an acyl-group to the sn-1 position of sn-glycerol 3-phosphate to form 1-acyl-sn-glycerol 3-phosphate (lysophosphatidic acid or LPA). The next three steps are localized to the endoplasmic reticulum membrane. The enzyme 1-acyl-sn-glycerol-3-phosphate acyltransferase converts LPA into phosphatidic acid (1,2-diacyl-sn-glycerol 3-phosphate) by esterifying an acyl-group to the sn-2 position of the glycerol backbone. Next, magnesium-dependent phosphatidate phosphatase catalyzes the conversion of phosphatidic acid into diacylglycerol. Last, the enzyme diacylglycerol O-acyltransferase synthesizes triacylglycerol from diacylglycerol and a fatty acyl-CoA.

Reactions among these elements:
1. PA(20:0/16:0) + Water => DG(20:0/16:0/0:0) + Phosphate; catalysed by Phosphatidate phosphatase
2. DG(20:0/16:0/0:0) + Eicosapentaenoyl-CoA => TG(20:0/16:0/20:5(5Z,8Z,11Z,14Z,17Z)) + Coenzyme A; catalysed by Diacylglycerol O-acyltransferase
3. Dihydroxyacetone phosphate + NADH => Glycerol 3-phosphate + NAD; catalysed by Glycerol-3-phosphate dehydrogenase [NAD(+)], cytoplasmic (GPD1)
4. Eicosanoyl-CoA + Glycerol 3-phosphate => Coenzyme A + LysoPA(20:0/0:0); catalysed by Glycerol-3-phosphate acyltransferase (GNPAT)

Proteins:
Glycerol-3-phosphate dehydrogenase [NAD(+)], cytoplasmic (GPD1, Q5EA88)

Metabolites:
Coenzyme A; DG(20:0/16:0/0:0); Dihydroxyacetone phosphate; Eicosanoyl-CoA; Eicosapentaenoyl-CoA; Glycerol 3-phosphate; Hydrogen Ion; LysoPA(20:0/0:0); NAD; NADH; PA(20:0/16:0); Phosphate; TG(20:0/16:0/20:5(5Z,8Z,11Z,14Z,17Z)); Water

References:
PMID 16305752, PMID 16276094, PMID 11860120, PMID 19393038, PMID 11827942, PMID 12077321